Porphyrin and chlorophyll metabolism in Fusobacterium periodonticum
Subsystem of 860.19 (emmamglass/Bacterial_Pathogens_GENRE_Database), a genome-scale metabolic model of Fusobacterium periodonticum. It holds 46 reactions and 52 genes.
The model file names no subsystems; reactions are grouped by the subsystem or pathway that their identifiers have in BiGG, VMH, KEGG or MetaCyc, so a group may be only a fragment of its pathway.
Identifiers like amic:Ami3637_00330 are KEGG genes, often of other species, which seem to stand in for this genome's matching genes.

- Mg-Protoporphyrin IX 13-monomethyl ester + H2O + A ⇌ 13(1)-Hydroxy-Mg-protoporphyrin IX 13-monomethyl ester + AH2 in the cytosol. rxn11665, encoded by amic:Ami3637_00330 or pft:JBW_01248 or meb:Abm4_1311 or mem:Memar_2393 or tle:Tlet_1722 or thq:T2812B_06020 or phy:AJ81_04375 or marf:CJ739_369.
- 13(1)-Hydroxy-Mg-protoporphyrin IX 13-monomethyl ester + A ⇌ 13(1)-Oxo-Mg-protoporphyrin IX 13-monomethyl ester + AH2 in the cytosol. rxn11666, encoded by amic:Ami3637_00330 or pft:JBW_01248 or meb:Abm4_1311 or mem:Memar_2393 or tle:Tlet_1722 or thq:T2812B_06020 or phy:AJ81_04375 or marf:CJ739_369.
- 13(1)-Oxo-Mg-protoporphyrin IX 13-monomethyl ester + A ⇌ Divinylprotochlorophyllide + AH2 in the cytosol. rxn11667, encoded by amic:Ami3637_00330 or pft:JBW_01248 or meb:Abm4_1311 or mem:Memar_2393 or tle:Tlet_1722 or thq:T2812B_06020 or phy:AJ81_04375 or marf:CJ739_369.
- Precorrin 6B + NADP ⇌ Precorrin 6A + NADPH + H+ in the cytosol. precorrin-6Y:NADP+ oxidoreductase (EC 1.3.1.54), encoded by fpei:C4N17_05980.
- Precorrin 8 + 3 H+ ⇌ Hydrogenobyrinate in the cytosol. Precorrin 8X 11,12-methylmutase (EC 5.4.1.2, 5.4.99.61), encoded by fpd:CTM68_01445 or riv:Riv7116_3406.
- Hydrogenobyrinate + 2 H2O + 2 ATP + 2 L-Glutamine ⇌ Hydrogenobyrinate diamide + 2 ADP + 2 Phosphate + 2 L-Glutamate + 2 H+ in the cytosol. rxn06887 (EC 6.3.5.9), encoded by fpei:C4N17_05845.
- 4 L-Glutamine + Adenosyl cobyrinate diamide + 4 H2O + 4 ATP ⇌ Adenosylcobyric acid + 4 L-Glutamate + 4 ADP + 4 Phosphate + 4 H+ in the cytosol. adenosylcobyric acid synthase (glutamine-hydrolysing) (EC 6.3.5.10), encoded by fpei:C4N17_03540 or fpei:C4N17_01030.
- Cobyrinate + 2 H2O + 2 ATP + 2 L-Glutamine ⇌ Cob(II)yrinate diamide + 2 ADP + 2 Phosphate + 2 L-Glutamate + 2 H+ in the cytosol. Cobyrinate:L-Glutamine Amido-Ligase (Adp-Forming) (EC 6.3.5.11), encoded by fpei:C4N17_05845.
- tRNA-Glu + ATP + L-Glutamate ⇌ L-Glutamyl-tRNA-Glu + PPi + AMP + H+ in the cytosol. Glutamate--Trna Ligase (EC 6.1.1.17, 6.1.1.24), encoded by fpei:C4N17_05505.
- NADPH + H+ + L-Glutamyl-tRNA-Glu ⇌ NADP + L-Glutamate1-semialdehyde + tRNA-Glu in the cytosol. L-Glutamate-Semialdehyde: Nadp+ Oxidoreductase(L-Glutamyl-Trna(Glu)-Forming) (EC 1.2.1.70), encoded by fpei:C4N17_03900.
- L-Glutamate1-semialdehyde ⇌ 5-Aminolevulinate in the cytosol. (S)-4-Amino-5-oxopentanoate 4,5-aminomutase (EC 5.4.3.8), encoded by fpei:C4N17_05635.
- 2 5-Aminolevulinate → Porphobilinogen + 2 H2O + H+ in the cytosol. 5-Aminolevulinate hydro-lyase(adding 5-aminolevulinate and (EC 4.2.1.24), encoded by fpei:C4N17_00825.
- H2O + 4 Porphobilinogen → 4 NH3 + Hydroxymethylbilane in the cytosol. (4-[2-carboxyethyl]-3-[carboxymethyl]pyrrol-2-yl)methyltransferase (hydrolysing) (EC 2.5.1.61, 4.3.1.8), encoded by fpei:C4N17_03895.
- Hydroxymethylbilane ⇌ UroporphyrinogenIII + H2O in the cytosol. Hydroxymethylbilane hydro-lyase(cyclizing) (EC 4.2.1.75), encoded by fpei:C4N17_03890.
- 2 S-Adenosyl-L-methionine + UroporphyrinogenIII ⇌ Precorrin 2 + 2 S-Adenosyl-homocysteine + H+ in the cytosol. Uroporphyrinogen Methyltransferase (EC 2.1.1.107), encoded by fpei:C4N17_03890.
- Cobalt-precorrin 7 + S-Adenosyl-L-methionine ⇌ CO2 + S-Adenosyl-homocysteine + Cobalt-precorrin 8 in the cytosol. S-Adenosyl-L-Methionine:Precorrin-7 C15-Methyltransferase (C-12-Decarboxylating) (EC 2.1.1.196), encoded by fpei:C4N17_05885.
- Cobalt-precorrin 5B + S-Adenosyl-L-methionine ⇌ S-Adenosyl-homocysteine + H+ + Cobalt-precorrin 6 in the cytosol. S-Adenosyl-L-Methionine:Cobalt-Precorrin-5B (C1)-Methyltransferase (EC 2.1.1.195), encoded by pth:PTH_0951 or fpa:FPR_29210 or fpei:C4N17_05880 or fpr:FP2_02770.
- S-Adenosyl-L-methionine + Cobalt-precorrin 6B ⇌ Cobalt-precorrin 7 + S-Adenosyl-homocysteine + H+ in the cytosol. rxn07588 (EC 2.1.1.-, 2.1.1.132), encoded by fpd:CTM68_01490 or mif:Metin_0155.
- Precorrin 4 + S-Adenosyl-L-methionine ⇌ Precorrin 5 + S-Adenosyl-homocysteine + H+ in the cytosol. S-adenosyl-L-methionine:precorrin-4 C11 methyltransferase (EC 2.1.1.133), encoded by mif:Metin_1179 or fpei:C4N17_05935.
- Cobalt-precorrin 4 + S-Adenosyl-L-methionine ⇌ S-Adenosyl-homocysteine + Cobalt-precorrin 5 in the cytosol. Precorrin-4 C11-Methyltransferase (EC 2.1.1.133), encoded by mif:Metin_1179 or fpei:C4N17_05935.
- Precorrin 3B + S-Adenosyl-L-methionine ⇌ Precorrin 4 + S-Adenosyl-homocysteine + 2 H+ in the cytosol. S-Adenosyl-L-methionine:precorrin-3B C17-methyltransferase (EC 2.1.1.131), encoded by fpei:C4N17_05975.
- Cobalt-precorrin 3 + S-Adenosyl-L-methionine ⇌ Cobalt-precorrin 4 + S-Adenosyl-homocysteine + H+ in the cytosol. precorrin-3B C17-methyltransferase (EC 2.1.1.131), encoded by fpei:C4N17_05975.
- S-Adenosyl-L-methionine + Precorrin 2 ⇌ Precorrin 3A + S-Adenosyl-homocysteine + H+ in the cytosol. S-Adenosyl-L-methionine:precorrin-4 C20-methyltransferase (EC 2.1.1.130), encoded by fpei:C4N17_05925.
- S-Adenosyl-L-methionine + Cobalt-precorrin 2 ⇌ Cobalt-factor III + S-Adenosyl-homocysteine + H+ in the cytosol. S-adenosyl-L-methionine:cobalt-factor-II C20-methyltransferase (EC 2.1.1.151), encoded by fpei:C4N17_05925.
- Cobalt-precorrin 5 + H2O ⇌ H+ + Acetaldehyde + Cobalt-precorrin 5B in the cytosol. Cobalt-Precorrin5A Hydrolase (EC 3.7.1.12), encoded by fpei:C4N17_05970.
- Cobalt-precorrin 6 + NADPH + 2 H+ ⇌ Cobalt-precorrin 6B + NADP in the cytosol. precorrin-6A reductase (EC 1.3.1.54), encoded by fpei:C4N17_05980.
- Cobalt-precorrin 8 ⇌ H+ + Cobyrinate in the cytosol. precorrin-8X methylmutase (EC 5.4.1.2, 5.4.99.60), encoded by fpd:CTM68_01445 or riv:Riv7116_3406.
- NAD + Precorrin 2 ⇌ NADH + 2 H+ + Sirohydrochlorin in the cytosol. S-Adenosyl-L-methionine:uroporphyrin-III C-methyltransferase (EC 1.3.1.76), encoded by fpei:C4N17_05630.
- Co2+ + Sirohydrochlorin ⇌ Cobalt-precorrin 2 + 2 H+ in the cytosol. Anaerobic Cobalt Chelatase (EC 4.99.1.3), encoded by kal:KALB_1452 or fpei:C4N17_03390.
- Fe2+ + Sirohydrochlorin ⇌ Siroheme + 2 H+ in the cytosol. Sirohydrochlorin Ferrochelatase (EC 4.99.1.4), encoded by fpei:C4N17_05630.
- 4 H+ + UroporphyrinogenIII → CoproporphyrinogenIII + 4 CO2 in the cytosol. Uroporphyrinogen-III carboxy-lyase (EC 4.1.1.37), no gene assigned.
- CoproporphyrinogenIII + 2 S-Adenosyl-L-methionine ⇌ 2 L-Methionine + ProtoporphyrinogenIX + 2 5'-Deoxyadenosine + 2 CO2 in the cytosol. Coproporphyrinogen-Iii:S-Adenosyl-L-Methionine Oxidoreductase(Decarboxylating) (EC 1.3.98.3, 1.3.99.22), encoded by ceu:A7L45_15110 or fpei:C4N17_05110 or mbj:KQ51_01244 or fpei:C4N17_11480.
- ProtoporphyrinogenIX + 3 mql7 ⇌ Protoporphyrin + 3 Menaquinol in the cytosol. protoporphyrinogen IX:menaquinone oxidoreductase (EC 1.3.5.3), encoded by cle:Clole_0035.
- Mg + H2O + ATP + Protoporphyrin ⇌ Mg-protoporphyrin IX + ADP + Phosphate + 3 H+ in the cytosol. Magnesium-protoporphyrin IX chelatase (EC 6.6.1.1), encoded by paut:Pdca_14000 or abri:DFR85_08545.
- (R)-1-Aminopropan-2-yl phosphate + ATP + Adenosylcobyric acid ⇌ Adenosyl cobinamide phosphate + ADP + Phosphate + H+ in the cytosol. Adenosylcobinamide-Phosphate Synthase (EC 6.3.1.10), encoded by thv:ADU37_CDS17790 or fpei:C4N17_03550.
- GTP + Adenosyl cobinamide ⇌ GDP + H+ + Adenosyl cobinamide phosphate in the cytosol. rxn04413 (EC 2.7.1.156), encoded by fpei:C4N17_08345.
- GTP + Adenosyl cobinamide phosphate ⇌ Adenosylcobinamide-GDP + PPi in the cytosol. Adenosyl cobinamide phosphate guanyltransferase (EC 2.7.7.62), encoded by fpei:C4N17_08345.
- alpha-Ribazole + Adenosylcobinamide-GDP ⇌ Calomide + H+ + GMP in the cytosol. Cobs (EC 2.7.8.26), encoded by fpei:C4N17_08340.
- Cbl + ATP ⇌ Calomide + Triphosphate in the cytosol. Atp:Cob(I)Alamin Co-Beta-Adenosyltransferase (EC 2.5.1.17), encoded by fpei:C4N17_04080 or fpei:C4N17_10165 or fpei:C4N17_07415.
- Cobinamide + ATP ⇌ Triphosphate + Adenosyl cobinamide in the cytosol. ATP:cobinamide Cobeta-adenosyltransferase (EC 2.5.1.17), encoded by fpei:C4N17_04080 or fpei:C4N17_10165.
- Cob(I)yrinate diamide + ATP ⇌ Adenosyl cobyrinate diamide + Triphosphate in the cytosol. ATP:cob(I)yrinic acid-a,c-diamide Cobeta-adenosyltransferase (EC 2.5.1.17), encoded by fpei:C4N17_04080 or fpei:C4N17_10165.
- 1-Aminopropan-2-ol + ATP + Adenosylcobyric acid ⇌ Adenosyl cobinamide + ADP + Phosphate + H+ in the cytosol. adenosylcobyric acid:(R)-1-aminopropan-2-ol ligase (ADP-forming) (EC 6.3.1.10), encoded by thv:ADU37_CDS17790 or fpei:C4N17_03550.
- Adenosyl cobinamide + ATP ⇌ Adenosyl cobinamide phosphate + ADP + H+ in the cytosol. Adenosyl cobinamide kinase (EC 2.7.1.156), encoded by fpei:C4N17_08345.
- L-Threonine phosphate + H+ → CO2 + (R)-1-Aminopropan-2-yl phosphate in the cytosol. L-threonine-O-3-phosphate carboxy-lyase (EC 4.1.1.81), encoded by fpei:C4N17_05840.
- Dimethylbenzimidazole + Nicotinate ribonucleotide ⇌ alpha-Ribazole 5'-phosphate + H+ + Niacin in the cytosol. CobT (EC 2.4.2.21), encoded by fpd:CTM68_03530.
- H2O + alpha-Ribazole 5'-phosphate → alpha-Ribazole + Phosphate in the cytosol. alpha-ribazole 5-phosphate phosphatase (EC 3.1.3.73), encoded by fpei:C4N17_08335.

Genes: amic:Ami3637_00330, pft:JBW_01248, meb:Abm4_1311, mem:Memar_2393, tle:Tlet_1722, thq:T2812B_06020, phy:AJ81_04375, marf:CJ739_369, fpei:C4N17_03540, fpei:C4N17_01030, ceu:A7L45_15110, fpei:C4N17_05110, mbj:KQ51_01244, fpei:C4N17_11480, fpei:C4N17_05980, thv:ADU37_CDS17790, fpei:C4N17_03550, fpei:C4N17_05845, fpd:CTM68_01445, riv:Riv7116_3406, fpei:C4N17_00825, fpei:C4N17_05635, fpei:C4N17_05885, cle:Clole_0035, pth:PTH_0951, fpa:FPR_29210, fpei:C4N17_05880, fpr:FP2_02770, fpei:C4N17_05840, fpei:C4N17_05970, fpd:CTM68_01490, mif:Metin_0155, fpei:C4N17_08340, fpei:C4N17_03890, fpei:C4N17_03895, mif:Metin_1179, fpei:C4N17_05935, kal:KALB_1452, fpei:C4N17_03390, fpei:C4N17_04080, fpei:C4N17_10165, fpei:C4N17_07415, fpei:C4N17_05975, paut:Pdca_14000, abri:DFR85_08545, fpd:CTM68_03530, fpei:C4N17_08345, fpei:C4N17_05925, fpei:C4N17_05505, fpei:C4N17_03900, fpei:C4N17_08335, fpei:C4N17_05630